Roseibacterium-elongatum (paromita98/RECONSTRUCTION-OF-GENOME-SCALE-METABOLIC-MODEL): 4-ethylphenol degradation (anaerobic)
Organism: Roseicyclus elongatus
19 reactions and 1 gene.

reaction | equation | compartment | EC | gene rule | PMID
rxn00598_c0: Succinyl-CoA:acetyl-CoA C-acyltransferase | CoA + 3-Oxoadipyl-CoA → Acetyl-CoA + Succinyl-CoA | cytosol | 2.3.1.174 | NZ_CP004372_1_2277660_2278862 | -
rxn00676_c0: acetyl-CoA:propanoyl-CoA 2-C-acetyltransferase | Acetyl-CoA + Propionyl-CoA ⇌ CoA + 2-Methylacetoacetyl-CoA | cytosol | 2.3.1.9, 2.3.1.16 | NZ_CP004372_1_2277660_2278862 | -
rxn00874_c0: butanoyl-CoA:acetyl-CoA C-butanoyltransferase | Acetyl-CoA + Butyryl-CoA ⇌ CoA + 3-Oxohexanoyl-CoA | cytosol | 2.3.1.9, 2.3.1.16 | NZ_CP004372_1_2277660_2278862 | -
rxn02680_c0: Octanoyl-CoA:acetyl-CoA C-acyltransferase | Acetyl-CoA + Octanoyl-CoA ⇌ CoA + 3-Oxodecanoyl-CoA | cytosol | 2.3.1.9, 2.3.1.16 | NZ_CP004372_1_2277660_2278862 | -
rxn02804_c0: myristoyl-CoA:acetylCoA C-myristoyltransferase | Acetyl-CoA + Myristoyl-CoA ⇌ CoA + 3-Oxopalmitoyl-CoA | cytosol | 2.3.1.9, 2.3.1.16 | NZ_CP004372_1_2277660_2278862 | -
rxn03243_c0: Decanoyl-CoA:acetyl-CoA C-acyltransferase | Acetyl-CoA + Decanoyl-CoA ⇌ CoA + 3-Oxododecanoyl-CoA | cytosol | 2.3.1.9, 2.3.1.16 | NZ_CP004372_1_2277660_2278862 | -
rxn03248_c0: Hexanoyl-CoA:acetyl-CoA C-acyltransferase | Acetyl-CoA + Hexanoyl-CoA ⇌ CoA + 3-Oxooctanoyl-CoA | cytosol | 2.3.1.9, 2.3.1.16 | NZ_CP004372_1_2277660_2278862 | -
rxn03796_c0: rxn03796 | CoA + Benzoyl acetyl-CoA ⇌ H+ + Acetyl-CoA + Benzoyl-CoA | cytosol | 2.3.1.9, 2.3.1.16 | NZ_CP004372_1_2277660_2278862 | -
rxn05831_c0: Acyl-CoA:acetyl-CoA C-acyltransferase | Acetyl-CoA + Acyl-CoA ⇌ CoA + 3-Oxoacyl-CoA | cytosol | 2.3.1.9, 2.3.1.16 | NZ_CP004372_1_2277660_2278862 | -
rxn06510_c0: Lauroyl-CoA:acetyl-CoA C-acyltransferase | Acetyl-CoA + Lauroyl-CoA ⇌ CoA + 3-Oxotetradecanoyl-CoA | cytosol | 2.3.1.9, 2.3.1.16 | NZ_CP004372_1_2277660_2278862 | -
rxn07681_c0: rxn07681 | Acetyl-CoA + OPC6-CoA ⇌ CoA + 3-Oxo-OPC8-CoA | cytosol | 2.3.1.9, 2.3.1.16 | NZ_CP004372_1_2277660_2278862 | -
rxn07685_c0: rxn07685 | Acetyl-CoA + OPC4-CoA ⇌ CoA + 3-Oxo-OPC6-CoA | cytosol | 2.3.1.9, 2.3.1.16 | NZ_CP004372_1_2277660_2278862 | -
rxn07689_c0: rxn07689 | Acetyl-CoA + (+)-7-Isojasmonic acid CoA ⇌ CoA + 3-Oxo-OPC4-CoA | cytosol | 2.3.1.9, 2.3.1.16 | NZ_CP004372_1_2277660_2278862 | -
rxn07727_c0: rxn07727 | Acetyl-CoA + (4Z,7Z,10Z,13Z,16Z,19Z)-Docosahexaenoyl-CoA ⇌ CoA + (6Z,9Z,12Z,15Z,18Z,21Z)-3-Oxotetracosahexa-6,9,12,15,18,21-enoyl-CoA | cytosol | 2.3.1.9, 2.3.1.16 | NZ_CP004372_1_2277660_2278862 | -
rxn07743_c0: rxn07743 | Acetyl-CoA + (4Z,7Z,10Z,13Z,16Z)-Docosapentaenoyl-CoA ⇌ CoA + (6Z,9Z,12Z,15Z,18Z)-3-Oxotetracosapenta-6,9,12,15,18-enoyl-CoA | cytosol | 2.3.1.9, 2.3.1.16 | NZ_CP004372_1_2277660_2278862 | -
rxn07880_c0: 7-methyl-3-oxo-6-octenoyl-CoA:acetyl-CoA C-acyltransferase | CoA + 7-Methyl-3-oxo-6-octenoyl-CoA ⇌ Acetyl-CoA + 5-Methylhex-4-enoyl-CoA | cytosol | 2.3.1.9, 2.3.1.16 | NZ_CP004372_1_2277660_2278862 | -
rxn07884_c0: 3-methylcrotonyl-CoA:acetyl-CoA C-acyltransferase | CoA + 5-Methyl-3-oxo-4-hexenoyl-CoA ⇌ H+ + Acetyl-CoA + Dimethylacryloyl-CoA | cytosol | 2.3.1.9, 2.3.1.16 | NZ_CP004372_1_2277660_2278862 | -
rxn03288_c0: acetyl-CoA C-acyltransferase, putative / 3-ketoacyl-CoA thiolase, putative | CoA + 3alpha,7alpha-Dihydroxy-5beta-24-oxocholestanoyl-CoA → Propionyl-CoA + Chenodeoxyglycocholoyl-CoA | cytosol | 2.3.1.9, 2.3.1.16 | NZ_CP004372_1_2277660_2278862 | -
rxn08767_c0: 3-ketoacyl-CoA thiolase | CoA + 3-Oxostearoyl-CoA → H+ + Acetyl-CoA + Palmitoyl-CoA | cytosol | 2.3.1.9, 2.3.1.16 | NZ_CP004372_1_2277660_2278862 | -